# De Novo Triacylglycerol Biosynthesis TG(a-21:0/i-14:0/i-14:0) (SMP0106904, PW107945)

Organism: Rattus norvegicus
Category: Metabolic

## Description
A triglyceride (TG, triacylglycerol, TAG, or triacylglyceride) is an ester derived from glycerol and three fatty acids. Triglycerides are the main constituents of body fat in humans and other animals, as well as vegetable fat. They are also present in the blood to enable the bidirectional transference of adipose fat and blood glucose from the liver, and are a major component of human skin oils (Wikipedia). De novo biosynthesis of triglycerides is also known as the phosphatidic acid pathway, and it is mainly associated with the liver and adipose tissue. All membrane-localized enzymes are coloured dark green in the image. First, dihydroxyacetone phosphate (or glycerone phosphate) from glycolysis is used by the cytosolic enzyme glycerol-3-phosphate dehydrogenase [NAD(+)] to synthesize sn-glycerol 3-phosphate. Second, the mitochondrial outer membrane enzyme glycerol-3-phosphate acyltransferase esterifies an acyl-group to the sn-1 position of sn-glycerol 3-phosphate to form 1-acyl-sn-glycerol 3-phosphate (lysophosphatidic acid or LPA). The next three steps are localized to the endoplasmic reticulum membrane. The enzyme 1-acyl-sn-glycerol-3-phosphate acyltransferase converts LPA into phosphatidic acid (1,2-diacyl-sn-glycerol 3-phosphate) by esterifying an acyl-group to the sn-2 position of the glycerol backbone. Next, magnesium-dependent phosphatidate phosphatase catalyzes the conversion of phosphatidic acid into diacylglycerol. Last, the enzyme diacylglycerol O-acyltransferase synthesizes triacylglycerol from diacylglycerol and a fatty acyl-CoA.

## Steps
1. NADH + Dihydroxyacetone phosphate + Hydrogen Ion => NAD + Glycerol 3-phosphate; enzyme: Glycerol-3-phosphate dehydrogenase [NAD(+)], cytoplasmic (Gpd1l)
2. Anteisoheneicosanoyl-CoA + Glycerol 3-phosphate => Coenzyme A + LPA(a-21:0/0:0); enzyme: Glycerol-3-phosphate acyltransferase 2, mitochondrial (Gpat2)
3. Transport: LPA(a-21:0/0:0) [Mitochondrial Outer Membrane] => LPA(a-21:0/0:0) [Endoplasmic Reticulum Membrane]
4. Isotetradecanoyl-CoA + LPA(a-21:0/0:0) => Coenzyme A + PA(a-21:0/i-14:0); enzyme: 1-acylglycerol-3-phosphate O-acyltransferase 1
5. Water + PA(a-21:0/i-14:0) => DG(a-21:0/i-14:0/0:0) + Phosphate; enzyme: Lipin 2
6. Isotetradecanoyl-CoA + DG(a-21:0/i-14:0/0:0) => TG(a-21:0/i-14:0/i-14:0) + Coenzyme A; enzyme: Diacylglycerol O-acyltransferase (Dgat1)

## Linked pathways
Glycolysis via Dihydroxyacetone phosphate

## Proteins
Glycerol-3-phosphate dehydrogenase [NAD(+)] (Gpd1l, D3ZAP9); Glycerol-3-phosphate acyltransferase 2, mitochondrial (Gpat2, D3ZI76); 1-acylglycerol-3-phosphate O-acyltransferase 1; Lipin 2; Diacylglycerol O-acyltransferase 1 (Dgat1, Q9ERM3)

## Metabolites
Anteisoheneicosanoyl-CoA; Coenzyme A; DG(a-21:0/i-14:0/0:0); Dihydroxyacetone phosphate; Glycerol 3-phosphate; Hydrogen Ion; Isotetradecanoyl-CoA; LPA(a-21:0/0:0); NAD; NADH; PA(a-21:0/i-14:0); Phosphate; TG(a-21:0/i-14:0/i-14:0); Water